AGORA2 Paenibacillus sp ICGEB2008: Heme synthesis
Organism: Paenibacillus sp ICGEB2008
10 reactions and 12 genes.
Reactions are grouped by the subsystem they have in other AGORA2 strains.

1. glutamate-1-semialdehyde aminotransferase (G1SAT), EC 5.4.3.8
   L-Glutamate 1-semialdehyde <=> 5-Amino-4-oxopentanoate  (cytoplasm)
   Genes: Paenibacillus_sp_ICGEB2008__.RAST.CDS.4904 or Paenibacillus_sp_ICGEB2008__.RAST.CDS.3080

2. Porphobilinogen Synthase (PPBNGS), EC 4.2.1.24
   2 5-Amino-4-oxopentanoate => 2 Water + proton + Porphobilinogen  (cytoplasm)
   Genes: Paenibacillus_sp_ICGEB2008__.RAST.CDS.3079

3. Hydroxymethylbilane Synthase (HMBS), EC 2.5.1.61, 4.3.1.8
   Water + 4 Porphobilinogen => Hydroxymethylbilane + 4 Ammonium  (cytoplasm)
   Genes: Paenibacillus_sp_ICGEB2008__.RAST.CDS.3077

4. Uroporphyrinogen-Iii Synthase (UPP3S), EC 4.2.1.75
   Hydroxymethylbilane => Water + Uroporphyrinogen III  (cytoplasm)
   Genes: Paenibacillus_sp_ICGEB2008__.RAST.CDS.5184 or Paenibacillus_sp_ICGEB2008__.RAST.CDS.3078

5. Uroporphyrinogen Decarboxylase (Uroporphyrinogen Iii) (UPPDC1), EC 4.1.1.37
   4 proton + Uroporphyrinogen III => 4 Carbon dioxide + Coproporphyrinogen III  (cytoplasm)
   Genes: Paenibacillus_sp_ICGEB2008__.RAST.CDS.485

6. Coproporphyrinogen Oxidase (O2 Required) (CPPPGO), EC 1.3.3.3
   Coproporphyrinogen III + 2 proton + O2 => 2 Carbon dioxide + 2 Water + Protoporphyrinogen IX  (cytoplasm)
   Genes: Paenibacillus_sp_ICGEB2008__.RAST.CDS.4545

7. protoporphyrin hydrolase (PPPH), EC 1.3.3.4
   3 O2 + 2 Protoporphyrinogen IX => 6 Water + 2 Protoporphyrin  (cytoplasm)
   Genes: Paenibacillus_sp_ICGEB2008__.RAST.CDS.2104 or Paenibacillus_sp_ICGEB2008__.RAST.CDS.483

8. Ferrochelatase, Cytosol (FCLTc)
   Fe2+ + Protoporphyrin => 2 proton + Protoheme  (cytoplasm)
   Genes: Paenibacillus_sp_ICGEB2008__.RAST.CDS.484

9. Heme O synthase (HEMEOS), EC 2.5.1.-
   Farnesyl diphosphate + Water + Protoheme => Heme O + Diphosphate  (cytoplasm)
   Genes: Paenibacillus_sp_ICGEB2008__.RAST.CDS.2822

10. uroporphyrinogen decarboxylase (uroporphyrinogen I) (UPPDC2b), EC 4.1.1.37
   UroporphyrinogenI + 4 proton => 4 Carbon dioxide + Coproporphyrinogen I  (cytoplasm)
   Genes: Paenibacillus_sp_ICGEB2008__.RAST.CDS.485